Carbon metabolism - Ruegeria sp. TM1040
KEGG pathway sit01200
Organism: Ruegeria sp. TM1040 (Prokaryotes > Bacteria > Alphaproteobacteria > Ruegeria)
The steps and any description are KEGG's general ones. This genome's genes are matched to them by orthology.
Class: Pathway map

[Ethylmalonyl pathway (module M00373, complete in this genome)]
1. Acetyl-CoA <=> Acetoacetyl-CoA. 2 Acetyl-CoA <=> CoA + Acetoacetyl-CoA (R00238, EC 2.3.1.16, 2.3.1.9). Catalysed by acetyl-CoA C-acetyltransferase: TM1040_0067, TM1040_0361, TM1040_1561, TM1040_2790, TM1040_3026, TM1040_3272, TM1040_3735.
2. Acetoacetyl-CoA <=> (R)-3-Hydroxybutanoyl-CoA. (R)-3-Hydroxybutanoyl-CoA + NADP+ <=> Acetoacetyl-CoA + NADPH + H+ (R01977, EC 1.1.1.36). Catalysed by acetoacetyl-CoA reductase: TM1040_3736.
3. (R)-3-Hydroxybutanoyl-CoA <=> Crotonoyl-CoA. (R)-3-Hydroxybutanoyl-CoA <=> Crotonoyl-CoA + H2O (R03027, EC 4.2.1.55). Catalysed by 3-hydroxybutyryl-CoA dehydratase: TM1040_0588.
4. Crotonoyl-CoA => (2S)-Ethylmalonyl-CoA. (2S)-Ethylmalonyl-CoA + NADP+ <=> Crotonoyl-CoA + CO2 + NADPH + H+ (R09291, EC 1.3.1.85). Catalysed by crotonyl-CoA carboxylase/reductase: TM1040_3104.
5. (2S)-Ethylmalonyl-CoA <=> (2R)-Ethylmalonyl-CoA (R09979, EC 5.1.99.1). Catalysed by methylmalonyl-CoA/ethylmalonyl-CoA epimerase: TM1040_0637.
6. (2R)-Ethylmalonyl-CoA <=> (2S)-Methylsuccinyl-CoA (R09292, EC 5.4.99.63). Catalysed by ethylmalonyl-CoA mutase: TM1040_3106.
7. (2S)-Methylsuccinyl-CoA => 2-Methylfumaryl-CoA. (2S)-Methylsuccinyl-CoA + Electron-transferring flavoprotein <=> 2-Methylfumaryl-CoA + Reduced electron-transferring flavoprotein (R09293, EC 1.3.8.12). Catalysed by (2S)-methylsuccinyl-CoA dehydrogenase: TM1040_2444.
8. 2-Methylfumaryl-CoA <=> L-erythro-3-Methylmalyl-CoA. L-erythro-3-Methylmalyl-CoA <=> 2-Methylfumaryl-CoA + H2O (R05076, EC 4.2.1.148). Catalysed by 2-methylfumaryl-CoA hydratase: TM1040_3523.
9. L-erythro-3-Methylmalyl-CoA <=> Propanoyl-CoA + Glyoxylate. Propanoyl-CoA + Glyoxylate <=> L-erythro-3-Methylmalyl-CoA (R00934, EC 4.1.3.24). Catalysed by malyl-CoA/(S)-citramalyl-CoA lyase: TM1040_3165.
10. Glyoxylate <=> L-Malyl-CoA. L-Malyl-CoA <=> Acetyl-CoA + Glyoxylate (R00473, EC 4.1.3.24). Catalysed by malyl-CoA/(S)-citramalyl-CoA lyase: TM1040_3165.
11. L-Malyl-CoA => (S)-Malate. L-Malyl-CoA + H2O <=> (S)-Malate + CoA (R10612, EC 3.1.2.30). Catalysed by (3S)-malyl-CoA thioesterase: TM1040_3520.
12. From the product of step 9: Propanoyl-CoA => (S)-Methylmalonyl-CoA. ATP + Propanoyl-CoA + HCO3- <=> ADP + Orthophosphate + (S)-Methylmalonyl-CoA (R01859, EC 6.4.1.3). Catalysed by propionyl-CoA carboxylase alpha subunit: TM1040_1869; propionyl-CoA carboxylase beta subunit: TM1040_1877.
13. (S)-Methylmalonyl-CoA => (R)-Methylmalonyl-CoA. (R)-Methylmalonyl-CoA <=> (S)-Methylmalonyl-CoA (R02765, EC 5.1.99.1). Catalysed by methylmalonyl-CoA/ethylmalonyl-CoA epimerase: TM1040_0637.
14. (R)-Methylmalonyl-CoA <=> Succinyl-CoA (R00833, EC 5.4.99.2). Catalysed by methylmalonyl-CoA mutase: TM1040_1865.

[Citrate cycle (TCA cycle, Krebs cycle) (module M00009, complete in this genome)]
1. Acetyl-CoA + Oxaloacetate <=> Citrate. Citrate + CoA <=> Acetyl-CoA + H2O + Oxaloacetate (R00351, EC 2.3.3.1). Catalysed by citrate synthase: gltA (TM1040_1132).
2. Citrate => Isocitrate. Citrate <=> cis-Aconitate + H2O (R01325, EC 4.2.1.3). Catalysed by aconitate hydratase 2 / 2-methylisocitrate dehydratase: TM1040_1026; aconitate hydratase A / 2-methylisocitrate dehydratase: TM1040_1006. Then: Isocitrate <=> cis-Aconitate + H2O (R01900, EC 4.2.1.3). Catalysed by aconitate hydratase 2 / 2-methylisocitrate dehydratase: TM1040_1026; aconitate hydratase A / 2-methylisocitrate dehydratase: TM1040_1006. Alternatively: Citrate <=> Isocitrate (R01324, EC 4.2.1.3). Catalysed by aconitate hydratase 2 / 2-methylisocitrate dehydratase: TM1040_1026; aconitate hydratase A / 2-methylisocitrate dehydratase: TM1040_1006.
3. Isocitrate => 2-Oxoglutarate. Isocitrate + NADP+ <=> Oxalosuccinate + NADPH + H+ (R01899, EC 1.1.1.42). Catalysed by isocitrate dehydrogenase: TM1040_0477. Then: Oxalosuccinate <=> 2-Oxoglutarate + CO2 (R00268, EC 1.1.1.42). Catalysed by isocitrate dehydrogenase: TM1040_0477. Alternatively: Isocitrate + NADP+ <=> 2-Oxoglutarate + CO2 + NADPH + H+ (R00267, EC 1.1.1.42). Catalysed by isocitrate dehydrogenase: TM1040_0477.
4. 2-Oxoglutarate + Enzyme N6-(lipoyl)lysine => [Dihydrolipoyllysine-residue succinyltransferase] S-succinyldihydrolipoyllysine. 2-Oxoglutarate + Thiamin diphosphate <=> 3-Carboxy-1-hydroxypropyl-ThPP + CO2 (R00621, EC 1.2.4.2). Catalysed by 2-oxoglutarate dehydrogenase E1 component: TM1040_3511. Then: 3-Carboxy-1-hydroxypropyl-ThPP + Enzyme N6-(lipoyl)lysine <=> [Dihydrolipoyllysine-residue succinyltransferase] S-succinyldihydrolipoyllysine + Thiamin diphosphate (R03316, EC 1.2.4.2). Catalysed by 2-oxoglutarate dehydrogenase E1 component: TM1040_3511. Alternatively: 2-Oxoglutarate + Enzyme N6-(lipoyl)lysine <=> [Dihydrolipoyllysine-residue succinyltransferase] S-succinyldihydrolipoyllysine + CO2 (R01700, EC 1.2.4.2). Catalysed by 2-oxoglutarate dehydrogenase E1 component: TM1040_3511.
5. [Dihydrolipoyllysine-residue succinyltransferase] S-succinyldihydrolipoyllysine => Succinyl-CoA + Enzyme N6-(dihydrolipoyl)lysine. Succinyl-CoA + Enzyme N6-(dihydrolipoyl)lysine <=> CoA + [Dihydrolipoyllysine-residue succinyltransferase] S-succinyldihydrolipoyllysine (R02570, EC 2.3.1.61). Catalysed by 2-oxoglutarate dehydrogenase E2 component (dihydrolipoamide succinyltransferase): TM1040_3510.
6. Enzyme N6-(dihydrolipoyl)lysine => Enzyme N6-(lipoyl)lysine. Enzyme N6-(dihydrolipoyl)lysine + NAD+ <=> Enzyme N6-(lipoyl)lysine + NADH + H+ (R07618, EC 1.8.1.4). Catalysed by dihydrolipoyl dehydrogenase: TM1040_1096, TM1040_2775, TM1040_3504.
7. Succinyl-CoA <=> Succinate. ATP + Succinate + CoA <=> ADP + Orthophosphate + Succinyl-CoA (R00405, EC 6.2.1.5). Catalysed by succinyl-CoA synthetase alpha subunit: TM1040_3512; succinyl-CoA synthetase beta subunit: TM1040_3514.
8. Succinate <=> Fumarate. Quinone + Succinate <=> Hydroquinone + Fumarate (R02164, EC 1.3.5.1). Catalysed by succinate dehydrogenase flavoprotein subunit: TM1040_3527; succinate dehydrogenase iron-sulfur subunit: TM1040_3530; succinate dehydrogenase cytochrome b subunit: TM1040_3525; succinate dehydrogenase membrane anchor subunit: TM1040_3526.
9. Fumarate <=> (S)-Malate. (S)-Malate <=> Fumarate + H2O (R01082, EC 4.2.1.2). Catalysed by fumarate hydratase, class II: TM1040_1452.
10. (S)-Malate <=> Oxaloacetate. (S)-Malate + NAD+ <=> Oxaloacetate + NADH + H+ (R00342, EC 1.1.1.37). Catalysed by malate dehydrogenase: TM1040_3517.

[Glycolysis, core module involving three-carbon compounds (module M00002, complete in this genome)]
1. Glycerone phosphate <=> D-Glyceraldehyde 3-phosphate. D-Glyceraldehyde 3-phosphate <=> Glycerone phosphate (R01015, EC 5.3.1.1). Catalysed by triosephosphate isomerase (TIM): TM1040_0764.
2. D-Glyceraldehyde 3-phosphate <=> 3-Phospho-D-glyceroyl phosphate. D-Glyceraldehyde 3-phosphate + Orthophosphate + NAD+ <=> 3-Phospho-D-glyceroyl phosphate + NADH + H+ (R01061, EC 1.2.1.12). Catalysed by glyceraldehyde 3-phosphate dehydrogenase (phosphorylating): TM1040_0417, TM1040_1111, TM1040_2394.
3. 3-Phospho-D-glyceroyl phosphate <=> 3-Phospho-D-glycerate. ATP + 3-Phospho-D-glycerate <=> ADP + 3-Phospho-D-glyceroyl phosphate (R01512, EC 2.7.2.3). Catalysed by phosphoglycerate kinase: TM1040_1084.
4. 3-Phospho-D-glycerate <=> 2-Phospho-D-glycerate. 2-Phospho-D-glycerate <=> 3-Phospho-D-glycerate (R01518, EC 5.4.2.12). Catalysed by 2,3-bisphosphoglycerate-independent phosphoglycerate mutase: gpmI (TM1040_2757).
5. 2-Phospho-D-glycerate <=> Phosphoenolpyruvate. 2-Phospho-D-glycerate <=> Phosphoenolpyruvate + H2O (R00658, EC 4.2.1.11). Catalysed by enolase 1/2/3: eno (TM1040_0931).
6. Phosphoenolpyruvate => Pyruvate. ATP + Pyruvate <=> ADP + Phosphoenolpyruvate (R00200, EC 2.7.1.40). Catalysed by pyruvate kinase: TM1040_2516.

[Pentose phosphate pathway, non-oxidative phase, fructose-6P => ribose-5P (module M00007, complete in this genome)]
1. D-Fructose 6-phosphate + D-Glyceraldehyde 3-phosphate <=> D-Erythrose 4-phosphate + D-Xylulose 5-phosphate (R01067, EC 2.2.1.1). Catalysed by transketolase: TM1040_1113.
2. D-Erythrose 4-phosphate + D-Fructose 6-phosphate <=> Sedoheptulose 7-phosphate + D-Glyceraldehyde 3-phosphate. Sedoheptulose 7-phosphate + D-Glyceraldehyde 3-phosphate <=> D-Erythrose 4-phosphate + D-Fructose 6-phosphate (R08575, EC 2.2.1.2). Catalysed by transaldolase: TM1040_2379.
3. Sedoheptulose 7-phosphate + D-Glyceraldehyde 3-phosphate <=> D-Ribose 5-phosphate + D-Xylulose 5-phosphate (R01641, EC 2.2.1.1). Catalysed by transketolase: TM1040_1113.
4. D-Xylulose 5-phosphate <=> D-Ribulose 5-phosphate. D-Ribulose 5-phosphate <=> D-Xylulose 5-phosphate (R01529, EC 5.1.3.1). Catalysed by ribulose-phosphate 3-epimerase: TM1040_3710.
5. D-Ribulose 5-phosphate <=> D-Ribose 5-phosphate. D-Ribose 5-phosphate <=> D-Ribulose 5-phosphate (R01056, EC 5.3.1.6). Catalysed by ribose 5-phosphate isomerase A: TM1040_1960; ribose 5-phosphate isomerase B: TM1040_2314.

[Entner-Doudoroff pathway, glucose-6P => glyceraldehyde-3P + pyruvate (module M00008, complete in this genome)]
1. beta-D-Glucose 6-phosphate => D-Glucono-1,5-lactone 6-phosphate. beta-D-Glucose 6-phosphate + NADP+ <=> D-Glucono-1,5-lactone 6-phosphate + NADPH + H+ (R02736, EC 1.1.1.363, 1.1.1.49). Catalysed by glucose-6-phosphate 1-dehydrogenase: TM1040_0377.
2. D-Glucono-1,5-lactone 6-phosphate => 6-Phospho-D-gluconate. D-Glucono-1,5-lactone 6-phosphate + H2O <=> 6-Phospho-D-gluconate (R02035, EC 3.1.1.31). Catalysed by 6-phosphogluconolactonase: TM1040_1330.
3. 6-Phospho-D-gluconate => 2-Dehydro-3-deoxy-6-phospho-D-gluconate. 6-Phospho-D-gluconate <=> 2-Dehydro-3-deoxy-6-phospho-D-gluconate + H2O (R02036, EC 4.2.1.12). Catalysed by phosphogluconate dehydratase: TM1040_0376.
4. 2-Dehydro-3-deoxy-6-phospho-D-gluconate <=> D-Glyceraldehyde 3-phosphate + Pyruvate (R05605, EC 4.1.2.14). Catalysed by 2-dehydro-3-deoxyphosphogluconate aldolase / (4S)-4-hydroxy-2-oxoglutarate aldolase: TM1040_0375.

[Glycine cleavage system (module M00621, complete in this genome)]
1. Glycine + Lipoylprotein <=> [Protein]-S8-aminomethyldihydrolipoyllysine + CO2 (R03425, EC 1.4.4.2). Catalysed by glycine cleavage system P protein (glycine dehydrogenase): gcvP (TM1040_2391).
2. [Protein]-S8-aminomethyldihydrolipoyllysine + Tetrahydrofolate <=> Dihydrolipoylprotein + 5,10-Methylenetetrahydrofolate + Ammonia (R04125, EC 2.1.2.10). Catalysed by glycine cleavage system T protein (aminomethyltransferase): TM1040_2393.
3. Dihydrolipoylprotein => Lipoylprotein. Dihydrolipoylprotein + NAD+ <=> Lipoylprotein + NADH + H+ (R03815, EC 1.8.1.4). Catalysed by dihydrolipoyl dehydrogenase: TM1040_1096, TM1040_2775, TM1040_3504.
4. From the substrate of step 2: Glycine + Tetrahydrofolate => Ammonia + 5,10-Methylenetetrahydrofolate. Glycine + Tetrahydrofolate + NAD+ <=> 5,10-Methylenetetrahydrofolate + Ammonia + CO2 + NADH + H+ (R01221, EC 1.4.1.27). Catalysed by glycine cleavage system P protein (glycine dehydrogenase): gcvP; dihydrolipoyl dehydrogenase: TM1040_1096, TM1040_2775, TM1040_3504; glycine cleavage system T protein (aminomethyltransferase): TM1040_2393; glycine cleavage system H protein: TM1040_2392.

[Serine biosynthesis, glycerate-3P => serine (module M00020, complete in this genome)]
1. 3-Phospho-D-glycerate => 3-Phosphonooxypyruvate. 3-Phospho-D-glycerate + NAD+ <=> 3-Phosphonooxypyruvate + NADH + H+ (R01513, EC 1.1.1.95). Catalysed by D-3-phosphoglycerate dehydrogenase / 2-oxoglutarate reductase: TM1040_3021.
2. 3-Phosphonooxypyruvate => O-Phospho-L-serine. O-Phospho-L-serine + 2-Oxoglutarate <=> 3-Phosphonooxypyruvate + L-Glutamate (R04173, EC 2.6.1.52). Catalysed by phosphoserine aminotransferase: TM1040_3020.
3. O-Phospho-L-serine => L-Serine. O-Phospho-L-serine + H2O <=> L-Serine + Orthophosphate (R00582, EC 3.1.3.3). Catalysed by phosphoserine phosphatase: TM1040_3019.

[Cysteine biosynthesis, serine => cysteine (module M00021, complete in this genome)]
1. L-Serine => O-Acetyl-L-serine. L-Serine + Acetyl-CoA <=> O-Acetyl-L-serine + CoA (R00586, EC 2.3.1.30). Catalysed by serine O-acetyltransferase: TM1040_0510, TM1040_1075.
2. O-Acetyl-L-serine + Hydrogen sulfide => L-Cysteine. O-Acetyl-L-serine + Hydrogen sulfide <=> L-Cysteine + Acetate (R00897, EC 2.5.1.47). Catalysed by cysteine synthase: cysK (TM1040_1439).

[CAM (Crassulacean acid metabolism), light (module M00169, complete in this genome)]
1. (S)-Malate <=> Pyruvate + CO2. (S)-Malate + NADP+ <=> Pyruvate + CO2 + NADPH + H+ (R00216, EC 1.1.1.40). Catalysed by malate dehydrogenase (oxaloacetate-decarboxylating)(NADP+): TM1040_1573, TM1040_2877.
2. Pyruvate => Phosphoenolpyruvate. ATP + Pyruvate + Orthophosphate <=> AMP + Phosphoenolpyruvate + Diphosphate (R00206, EC 2.7.9.1). Catalysed by pyruvate, orthophosphate dikinase: TM1040_2309.

[3-Hydroxypropionate bi-cycle (module M00376, partly present)]
1. Acetyl-CoA => Malonyl-CoA. ATP + Acetyl-CoA + HCO3- <=> ADP + Orthophosphate + Malonyl-CoA (R00742, EC 6.4.1.2). Catalysed by acetyl-CoA carboxylase, biotin carboxylase subunit: TM1040_1518, TM1040_3257; acetyl-CoA carboxylase carboxyl transferase subunit alpha: TM1040_3160; acetyl-CoA carboxylase carboxyl transferase subunit beta: TM1040_2676; acetyl-CoA carboxylase biotin carboxyl carrier protein: TM1040_1517, TM1040_3258.
2. Malonyl-CoA => 3-Oxopropanoate. Reaction R00740. No gene is listed for this step.
3. 3-Oxopropanoate => 3-Hydroxypropanoate. Reaction R09289. No gene is listed for this step.
4. 3-Hydroxypropanoate => 3-Hydroxypropionyl-CoA. Reaction R09286. No gene is listed for this step.
5. 3-Hydroxypropionyl-CoA => Propenoyl-CoA. 3-Hydroxypropionyl-CoA <=> Propenoyl-CoA + H2O (R03045, EC 4.2.1.17). Catalysed by 3-hydroxyacyl-CoA dehydrogenase / enoyl-CoA hydratase / 3-hydroxybutyryl-CoA epimerase: TM1040_1562.
6. Propenoyl-CoA => Propanoyl-CoA. Reaction R00919. No gene is listed for this step.
7. Propanoyl-CoA => (S)-Methylmalonyl-CoA. Reaction R01859 (TM1040_1869, TM1040_1877), as in step 12 of module M00373.
8. (S)-Methylmalonyl-CoA => (R)-Methylmalonyl-CoA. Reaction R02765 (TM1040_0637), as in step 13 of module M00373.
9. (R)-Methylmalonyl-CoA => Succinyl-CoA. Reaction R00833 (TM1040_1865), as in step 14 of module M00373.
10. Succinyl-CoA <=> Succinate. Reaction R00406. No gene is listed for this step.
11. Succinate <=> Fumarate. Reaction R02164 (TM1040_3527, TM1040_3530, TM1040_3525, TM1040_3526), as in step 8 of module M00009.
12. Fumarate <=> (S)-Malate. Reaction R01082 (TM1040_1452), as in step 9 of module M00009.
13. (S)-Malate <=> L-Malyl-CoA. Reaction R00406. No gene is listed for this step.
14. L-Malyl-CoA <=> Acetyl-CoA + Glyoxylate. Reaction R00473 (TM1040_3165), as in step 10 of module M00373.
15. From the product of step 6: Propanoyl-CoA <=> L-erythro-3-Methylmalyl-CoA. Reaction R00934 (TM1040_3165), as in step 9 of module M00373.
16. L-erythro-3-Methylmalyl-CoA <=> 2-Methylfumaryl-CoA. Reaction R05076 (TM1040_3523), as in step 8 of module M00373.
17. 2-Methylfumaryl-CoA => 3-Methylfumaryl-CoA. Reaction R09283. No gene is listed for this step.
18. 3-Methylfumaryl-CoA => (3S)-Citramalyl-CoA. 3-Methylfumaryl-CoA + H2O <=> (3S)-Citramalyl-CoA (R09282, EC 4.2.1.153). Catalysed by 3-methylfumaryl-CoA hydratase: TM1040_3340.
19. (3S)-Citramalyl-CoA <=> Acetyl-CoA + Pyruvate (R00237, EC 4.1.3.25). Catalysed by malyl-CoA/(S)-citramalyl-CoA lyase: TM1040_3165.

[Reductive pentose phosphate cycle (Calvin cycle) (module M00165, partly present)]
1. CO2 + D-Ribulose 1,5-bisphosphate => 3-Phospho-D-glycerate. Reaction R00024. No gene is listed for this step.
2. 3-Phospho-D-glycerate <=> 3-Phospho-D-glyceroyl phosphate. Reaction R01512 (TM1040_1084), as in step 3 of module M00002.
3. 3-Phospho-D-glyceroyl phosphate <=> D-Glyceraldehyde 3-phosphate. Reaction R01061 (TM1040_0417, TM1040_1111, TM1040_2394), as in step 2 of module M00002.
4. D-Glyceraldehyde 3-phosphate <=> Glycerone phosphate. Reaction R01015 (TM1040_0764), as in step 1 of module M00002.
5. D-Glyceraldehyde 3-phosphate + Glycerone phosphate <=> D-Fructose 1,6-bisphosphate. D-Fructose 1,6-bisphosphate <=> Glycerone phosphate + D-Glyceraldehyde 3-phosphate (R01068, EC 4.1.2.13). Catalysed by fructose-bisphosphate aldolase, class I: TM1040_1976; fructose-bisphosphate aldolase, class II: TM1040_3351.
6. D-Fructose 1,6-bisphosphate => D-Fructose 6-phosphate. D-Fructose 1,6-bisphosphate + H2O <=> D-Fructose 6-phosphate + Orthophosphate (R00762, EC 3.1.3.11). Catalysed by fructose-1,6-bisphosphatase II / sedoheptulose-1,7-bisphosphatase: TM1040_2165.
7. D-Fructose 6-phosphate + D-Glyceraldehyde 3-phosphate <=> D-Erythrose 4-phosphate + D-Xylulose 5-phosphate. Reaction R01067 (TM1040_1113), as in step 1 of module M00007.
8. D-Erythrose 4-phosphate + Glycerone phosphate => Sedoheptulose 1,7-bisphosphate. Sedoheptulose 1,7-bisphosphate <=> Glycerone phosphate + D-Erythrose 4-phosphate (R01829, EC 4.1.2.13). Catalysed by fructose-bisphosphate aldolase, class I: TM1040_1976; fructose-bisphosphate aldolase, class II: TM1040_3351.
9. From the product of step 7: D-Erythrose 4-phosphate + D-Fructose 6-phosphate <=> Sedoheptulose 7-phosphate + D-Glyceraldehyde 3-phosphate. Reaction R08575 (TM1040_2379), as in step 2 of module M00007.
10. From the product of step 8: Sedoheptulose 1,7-bisphosphate => Sedoheptulose 7-phosphate. Sedoheptulose 1,7-bisphosphate + H2O <=> Sedoheptulose 7-phosphate + Orthophosphate (R01845, EC 3.1.3.11, 3.1.3.37). Catalysed by fructose-1,6-bisphosphatase II / sedoheptulose-1,7-bisphosphatase: TM1040_2165.
11. Sedoheptulose 7-phosphate + D-Glyceraldehyde 3-phosphate <=> D-Ribose 5-phosphate + D-Xylulose 5-phosphate. Reaction R01641 (TM1040_1113), as in step 3 of module M00007.
12. D-Ribose 5-phosphate <=> D-Ribulose 5-phosphate. Reaction R01056 (TM1040_1960, TM1040_2314), as in step 5 of module M00007.
13. From the product of step 11: D-Xylulose 5-phosphate <=> D-Ribulose 5-phosphate. Reaction R01529 (TM1040_3710), as in step 4 of module M00007.
14. D-Ribulose 5-phosphate => D-Ribulose 1,5-bisphosphate. Reaction R01523. No gene is listed for this step.

[Pentose phosphate pathway (Pentose phosphate cycle) (module M00004, partly present)]
1. beta-D-Glucose 6-phosphate => D-Glucono-1,5-lactone 6-phosphate. Reaction R02736 (TM1040_0377), as in step 1 of module M00008. Alternatively: beta-D-Glucose 6-phosphate + NAD+ <=> D-Glucono-1,5-lactone 6-phosphate + NADH + H+ (R10907, EC 1.1.1.363). Catalysed by glucose-6-phosphate 1-dehydrogenase: TM1040_0377.
2. D-Glucono-1,5-lactone 6-phosphate => 6-Phospho-D-gluconate. Reaction R02035 (TM1040_1330), as in step 2 of module M00008.
3. 6-Phospho-D-gluconate => D-Ribulose 5-phosphate. Reaction R01528 or R10221. No gene is listed for this step.
4. D-Ribulose 5-phosphate <=> D-Xylulose 5-phosphate. Reaction R01529 (TM1040_3710), as in step 4 of module M00007.
5. From the product of step 3: D-Ribulose 5-phosphate <=> D-Ribose 5-phosphate. Reaction R01056 (TM1040_1960, TM1040_2314), as in step 5 of module M00007.
6. D-Ribose 5-phosphate + D-Xylulose 5-phosphate <=> Sedoheptulose 7-phosphate + D-Glyceraldehyde 3-phosphate. Reaction R01641 (TM1040_1113), as in step 3 of module M00007.
7. Sedoheptulose 7-phosphate + D-Glyceraldehyde 3-phosphate <=> D-Erythrose 4-phosphate + D-Fructose 6-phosphate. Reaction R08575 (TM1040_2379), as in step 2 of module M00007.
8. D-Erythrose 4-phosphate + D-Xylulose 5-phosphate <=> D-Fructose 6-phosphate + D-Glyceraldehyde 3-phosphate. Reaction R01067 (TM1040_1113), as in step 1 of module M00007.
9. D-Fructose 6-phosphate <=> alpha-D-Glucose 6-phosphate. alpha-D-Glucose 6-phosphate <=> D-Fructose 6-phosphate (R13199, EC 5.3.1.9). Catalysed by glucose-6-phosphate isomerase: TM1040_0378.
10. alpha-D-Glucose 6-phosphate <=> beta-D-Glucose 6-phosphate (R02739, EC 5.3.1.9). Catalysed by glucose-6-phosphate isomerase: TM1040_0378.

[Formaldehyde assimilation, serine pathway (module M00346, partly present)]
1. Glycine => L-Serine. 5,10-Methylenetetrahydrofolate + Glycine + H2O <=> Tetrahydrofolate + L-Serine (R00945, EC 2.1.2.1). Catalysed by glycine hydroxymethyltransferase: TM1040_1579.
2. L-Serine => Hydroxypyruvate. L-Serine + Glyoxylate <=> Hydroxypyruvate + Glycine (R00588, EC 2.6.1.45). Catalysed by alanine-glyoxylate transaminase / serine-glyoxylate transaminase / serine-pyruvate transaminase: TM1040_1983, TM1040_2699.
3. Hydroxypyruvate => D-Glycerate. Reaction R01388. No gene is listed for this step.
4. D-Glycerate => 2-Phospho-D-glycerate. D-Glycerate + ATP <=> 2-Phospho-D-glycerate + ADP (R08572, EC 2.7.1.165). Catalysed by glycerate 2-kinase: TM1040_3471.
5. 2-Phospho-D-glycerate <=> Phosphoenolpyruvate. Reaction R00658 (eno), as in step 5 of module M00002.
6. Phosphoenolpyruvate => Oxaloacetate. Reaction R00345. No gene is listed for this step.
7. Oxaloacetate <=> (S)-Malate. Reaction R00342 (TM1040_3517), as in step 10 of module M00009.
8. (S)-Malate => L-Malyl-CoA. Reaction R01256. No gene is listed for this step.
9. L-Malyl-CoA <=> Glyoxylate. Reaction R00473 (TM1040_3165), as in step 10 of module M00373.
10. Glyoxylate => Glycine. Reaction R00588 (TM1040_1983, TM1040_2699), as in step 2 of module M00346.

[Further reactions]
- Crotonoyl-CoA <=> (S)-3-Hydroxybutanoyl-CoA. (S)-3-Hydroxybutanoyl-CoA <=> Crotonoyl-CoA + H2O (R03026, EC 4.2.1.150, 4.2.1.17). Catalysed by short-chain-enoyl-CoA hydratase: TM1040_3030; 3-hydroxyacyl-CoA dehydrogenase / enoyl-CoA hydratase / 3-hydroxybutyryl-CoA epimerase: TM1040_1562.
- (S)-3-Hydroxybutanoyl-CoA <=> Acetoacetyl-CoA. (S)-3-Hydroxybutanoyl-CoA + NAD+ <=> Acetoacetyl-CoA + NADH + H+ (R01975, EC 1.1.1.35). Catalysed by 3-hydroxyacyl-CoA dehydrogenase / enoyl-CoA hydratase / 3-hydroxybutyryl-CoA epimerase: TM1040_1562; 3-hydroxyacyl-CoA dehydrogenase: TM1040_0360.
- Pyruvate => Oxaloacetate. ATP + Pyruvate + HCO3- <=> ADP + Orthophosphate + Oxaloacetate (R00344, EC 6.4.1.1). Catalysed by pyruvate carboxylase: TM1040_2028.
- alpha-D-Glucose => alpha-D-Glucose 6-phosphate. ATP + alpha-D-Glucose <=> ADP + alpha-D-Glucose 6-phosphate (R01786, EC 2.7.1.2). Catalysed by glucokinase: TM1040_0363.
- Glyoxylate + L-Glutamate => 2-Oxoglutarate + Glycine. Glycine + 2-Oxoglutarate <=> Glyoxylate + L-Glutamate (R00372, EC 2.6.1.44). Catalysed by alanine-glyoxylate transaminase / serine-glyoxylate transaminase / serine-pyruvate transaminase: TM1040_1983, TM1040_2699.
- Glyoxylate => Glycine. L-Alanine + Glyoxylate <=> Pyruvate + Glycine (R00369, EC 2.6.1.44). Catalysed by alanine-glyoxylate transaminase / serine-glyoxylate transaminase / serine-pyruvate transaminase: TM1040_1983, TM1040_2699.
- Acetate => Acetyl-CoA. ATP + Acetate + CoA <=> AMP + Diphosphate + Acetyl-CoA (R00235, EC 6.2.1.1). Catalysed by acetyl-CoA synthetase: TM1040_0735, TM1040_1489.
- Formate + Tetrahydrofolate => 10-Formyltetrahydrofolate. Tetrahydrofolate + Formate + ATP <=> ADP + Orthophosphate + 10-Formyltetrahydrofolate (R00943, EC 6.3.4.3). Catalysed by formate--tetrahydrofolate ligase: TM1040_2358.
- 10-Formyltetrahydrofolate => 5,10-Methenyltetrahydrofolate. 5,10-Methenyltetrahydrofolate + H2O <=> 10-Formyltetrahydrofolate + H+ (R01655, EC 3.5.4.9). Catalysed by methylenetetrahydrofolate dehydrogenase (NADP+) / methenyltetrahydrofolate cyclohydrolase: TM1040_2356.
- 5,10-Methenyltetrahydrofolate => 5,10-Methylenetetrahydrofolate. 5,10-Methylenetetrahydrofolate + NADP+ <=> 5,10-Methenyltetrahydrofolate + NADPH (R01220, EC 1.5.1.5). Catalysed by methylenetetrahydrofolate dehydrogenase (NADP+) / methenyltetrahydrofolate cyclohydrolase: TM1040_2356.
- 5,10-Methylenetetrahydrofolate => 5-Methyltetrahydrofolate. 5-Methyltetrahydrofolate + NAD+ <=> 5,10-Methylenetetrahydrofolate + NADH + H+ (R07168, EC 1.5.1.54). Catalysed by methylenetetrahydrofolate reductase (NADH): TM1040_1185, TM1040_1700.
- 3-Oxopropanoate => Acetyl-CoA. 3-Oxopropanoate + CoA + NAD+ <=> Acetyl-CoA + CO2 + NADH + H+ (R00705, EC 1.2.1.18, 1.2.1.27). Catalysed by malonate-semialdehyde dehydrogenase (acetylating) / methylmalonate-semialdehyde dehydrogenase: TM1040_1106.
- 3-Oxopropanoate => Acetyl-CoA. 3-Oxopropanoate + CoA + NADP+ <=> Acetyl-CoA + CO2 + NADPH + H+ (R00706, EC 1.2.1.18). Catalysed by malonate-semialdehyde dehydrogenase (acetylating) / methylmalonate-semialdehyde dehydrogenase: TM1040_1106.
- Trimethylamine => 2-(Methylthio)ethanesulfonate. Trimethylamine + Coenzyme M <=> 2-(Methylthio)ethanesulfonate + Dimethylamine (R09124, EC 2.1.1.250). Catalysed by trimethylamine---corrinoid protein Co-methyltransferase: TM1040_1374, TM1040_2171.
- 2-Dehydro-3-deoxy-D-gluconate => 2-Dehydro-3-deoxy-6-phospho-D-gluconate. ATP + 2-Dehydro-3-deoxy-D-gluconate <=> ADP + 2-Dehydro-3-deoxy-6-phospho-D-gluconate (R01541, EC 2.7.1.45). Catalysed by 2-dehydro-3-deoxygluconokinase: TM1040_2753, TM1040_3864.
- Oxaloacetate => Phosphoenolpyruvate. ATP + Oxaloacetate <=> ADP + Phosphoenolpyruvate + CO2 (R00341, EC 4.1.1.49). Catalysed by phosphoenolpyruvate carboxykinase (ATP): TM1040_2442.
- D-Ribose 5-phosphate <=> 5-Phospho-alpha-D-ribose 1-diphosphate. ATP + D-Ribose 5-phosphate <=> AMP + 5-Phospho-alpha-D-ribose 1-diphosphate (R01049, EC 2.7.6.1). Catalysed by ribose-phosphate pyrophosphokinase: TM1040_2075.
- 2-Oxoglutarate <=> L-Glutamate. L-Glutamate + NADP+ + H2O <=> 2-Oxoglutarate + Ammonia + NADPH + H+ (R00248, EC 1.4.1.3). Catalysed by glutamate dehydrogenase (NAD(P)+): TM1040_2150.
- (Z)-But-2-ene-1,2,3-tricarboxylate <=> (2S,3R)-3-Hydroxybutane-1,2,3-tricarboxylate. (2S,3R)-3-Hydroxybutane-1,2,3-tricarboxylate <=> (Z)-But-2-ene-1,2,3-tricarboxylate + H2O (R04425, EC 4.2.1.99). Catalysed by aconitate hydratase 2 / 2-methylisocitrate dehydratase: TM1040_1026; aconitate hydratase A / 2-methylisocitrate dehydratase: TM1040_1006.
- (S)-Malate <=> Acetyl-CoA + Glyoxylate. (S)-Malate + CoA <=> Acetyl-CoA + H2O + Glyoxylate (R00472, EC 2.3.3.9). Catalysed by malate synthase: TM1040_0711.
- Pyruvate => Acetyl-CoA. Pyruvate + CoA + NAD+ <=> Acetyl-CoA + CO2 + NADH + H+ (R00209, EC 1.2.1.104). Catalysed by pyruvate dehydrogenase E1 component subunit alpha: TM1040_1079; pyruvate dehydrogenase E1 component subunit beta: TM1040_1078; pyruvate dehydrogenase E1 component: transketolase (TM1040_2736); dihydrolipoyl dehydrogenase: TM1040_1096, TM1040_2775, TM1040_3504; pyruvate dehydrogenase E2 component (dihydrolipoyllysine-residue acetyltransferase): TM1040_1077.
- (S)-3-Hydroxybutanoyl-CoA <=> Acetoacetyl-CoA. (S)-3-Hydroxybutanoyl-CoA + NADP+ <=> Acetoacetyl-CoA + NADPH + H+ (R01976, EC 1.1.1.157). Catalysed by 3-hydroxybutyryl-CoA dehydrogenase: TM1040_2424.
- 2-Oxoglutarate => Succinyl-CoA. 2-Oxoglutarate + CoA + NAD+ <=> Succinyl-CoA + CO2 + NADH + H+ (R08549, EC 1.2.1.105). Catalysed by 2-oxoglutarate dehydrogenase E1 component: TM1040_3511; dihydrolipoyl dehydrogenase: TM1040_1096, TM1040_2775, TM1040_3504; 2-oxoglutarate dehydrogenase E2 component (dihydrolipoamide succinyltransferase): TM1040_3510.
- alpha-D-Glucose 6-phosphate <=> beta-D-Fructose 6-phosphate (R02740, EC 5.3.1.9). Catalysed by glucose-6-phosphate isomerase: TM1040_0378.
- L-Serine => Ammonia + Pyruvate. L-Serine <=> Pyruvate + Ammonia (R00220, EC 4.3.1.17, 4.3.1.19). Catalysed by L-serine dehydratase: TM1040_1962; threonine dehydratase: TM1040_2885, TM1040_3011, TM1040_3568.
- Formate => CO2. Formate + NAD+ <=> H+ + CO2 + NADH (R00519, EC 1.17.1.9). Catalysed by formate dehydrogenase major subunit: TM1040_0401, TM1040_3190; formate dehydrogenase iron-sulfur subunit: TM1040_0402; formate dehydrogenase subunit gamma: TM1040_0403; formate dehydrogenase beta subunit: TM1040_3191.
- Formaldehyde => Formate. S-Formylglutathione + H2O <=> Formate + Glutathione (R00527, EC 3.1.2.12). Catalysed by S-formylglutathione hydrolase: TM1040_3448.
- Formaldehyde => Formate. S-(Hydroxymethyl)glutathione + NAD+ <=> S-Formylglutathione + NADH + H+ (R06983, EC 1.1.1.284). Catalysed by S-(hydroxymethyl)glutathione dehydrogenase / alcohol dehydrogenase: TM1040_0536, TM1040_3672.

[Modules complete in this genome]
- Serine biosynthesis, glycerate-3P => serine (M00020)
- Cysteine biosynthesis, serine => cysteine (M00021)
- Citrate cycle, first carbon oxidation, oxaloacetate => 2-oxoglutarate (M00010)
- Citrate cycle, second carbon oxidation, 2-oxoglutarate => oxaloacetate (M00011)
- Glycolysis, core module involving three-carbon compounds (M00002)
- PRPP biosynthesis, ribose-5P => PRPP (M00005)
- Pentose phosphate pathway, non-oxidative phase, fructose-6P => ribose-5P (M00007)
- Entner-Doudoroff pathway, glucose-6P => glyceraldehyde-3P + pyruvate (M00008)
- Citrate cycle (TCA cycle, Krebs cycle) (M00009)
- Ethylmalonyl pathway (M00373)
- Propanoyl-CoA metabolism, propanoyl-CoA => succinyl-CoA (M00741)
- Glycine cleavage system (M00621)
- Pyruvate oxidation, pyruvate => acetyl-CoA (M00307)
- CAM (Crassulacean acid metabolism), light (M00169)
